Methane metabolism in Bordetella bronchiseptica 253
Subsystem of Path2Models BMID000000142788, a genome-scale metabolic model of Bordetella bronchiseptica 253. It holds 28 reactions and 50 genes.
The model assigns no subsystems; reactions are grouped by the KEGG pathway of their KEGG reaction, so a group may be only a fragment of its pathway. Arrows are two-way because the pipeline did not curate directions.

1. D-fructose-1,6-bisphosphate D-glyceraldehyde-3-phosphate-lyase (glycerone-phosphate-forming) (MNXR2184_i), EC 4.1.2.13
   D-fructofuranose 1,6-bisphosphate(4-) <-> D-glyceraldehyde 3-phosphate + glycerone phosphate  (intracellular)
   Genes: BN112_2051

2. D-Fructose-1,6-bisphosphate 1-phosphohydrolase (MNXR39683_i), EC 3.1.3.11
   H2O + D-fructofuranose 1,6-bisphosphate(4-) <-> beta-D-fructofuranose 6-phosphate(2-) + phosphate  (intracellular)
   Genes: BN112_1586

3. ATP:D-fructose-6-phosphate 1-phosphotransferase (MNXR39694_i), EC 2.7.1.11
   H(+) + D-fructofuranose 1,6-bisphosphate(4-) + ADP <-> ATP + beta-D-fructofuranose 6-phosphate(2-)  (intracellular)
   Genes: BN112_1586

4. 3-Phosphoserine:2-oxoglutarate aminotransferase (MNXR32268_i), EC 2.6.1.52
   2-oxoglutarate + O-phospho-L-serine <-> 3-phospho-hydroxypyruvate + L-glutamate  (intracellular)
   Genes: BN112_1276

5. 3-Phospho-D-glycerate:NAD+ 2-oxidoreductase (MNXR4184_i), EC 1.1.1.95
   H(+) + NADH(2-) + 3-phospho-hydroxypyruvate <-> 3-phospho-D-glycerate + NAD(+)  (intracellular)
   Genes: BN112_1931 or BN112_3691 or BN112_3948

6. 2-Phospho-D-glycerate 2,3-phosphomutase (MNXR4195_i), EC 5.4.2.1, 5.4.2.4
   3-phospho-D-glycerate <-> 2-phospho-D-glycerate  (intracellular)
   Genes: BN112_2010 or BN112_3119

7. 2-phospho-D-glycerate hydro-lyase (phosphoenolpyruvate-forming) (MNXR1898_i), EC 4.2.1.11
   H2O + phosphoenolpyruvate <-> 2-phospho-D-glycerate  (intracellular)
   Genes: BN112_4712

8. (S)-malate:NAD+ oxidoreductase (MNXR3464_i), EC 1.1.1.299, 1.1.1.37, 1.1.1.38
   H(+) + NADH(2-) + oxaloacetate <-> NAD(+) + (S)-malate  (intracellular)
   Genes: BN112_4732

9. D-Glycerate:NAD+ 2-oxidoreductase (MNXR2769_i), EC 1.1.1.26, 1.1.1.29, 1.1.1.79, 1.1.1.81
   H(+) + NADH(2-) + 3-hydroxypyruvate <-> D-glycerate + NAD(+)  (intracellular)
   Genes: BN112_1641 or BN112_2988

10. Formate:NAD+ oxidoreductase (MNXR2200_i), EC 1.2.1.2
   formate + NAD(+) <-> NADH(2-) + CO(2)  (intracellular)
   Genes: BN112_1393 or BN112_1395 or BN112_1396 or BN112_2136 or BN112_2137 or BN112_2138 or BN112_2140

11. phosphate:oxaloacetate carboxy-lyase (adding phosphate;phosphoenolpyruvate-forming) (MNXR4381_i), EC 4.1.1.31
   H(+) + oxaloacetate + phosphate <-> CO(2) + H2O + phosphoenolpyruvate  (intracellular)
   Genes: BN112_2993 or BN112_0259

12. carbon-monoxide,water:ferredoxin oxidoreductase (MNXR8397_i), EC 1.2.7.4
   CO(2) + reduced ferredoxin <-> oxidized ferredoxin + H2O + carbon monoxide(1+)  (intracellular)
   Genes: BN112_3022 or BN112_3023 or BN112_3135

13. carbon monoxide dehydrogenase/acetyl-CoA synthase (CODH/ACS) (MNXR18594_i), EC 1.2.7.4, 1.2.99.2, 2.1.1.245, 2.3.1.-, 2.3.1.169
   H(+) + acetyl-CoA(4-) + 5,6,7,8-tetrahydromethanopterin(3-) <-> CoA + 5-methyl-5,6,7,8-tetrahydromethanopterin + carbon monoxide(1+)  (intracellular)
   Genes: BN112_3022 or BN112_3023 or BN112_3135

14. pyruvate:ferredoxin 2-oxidoreductase (CoA-acetylating) (MNXR56605_i), EC 1.2.7.-, 1.2.7.1
   H(+) + CO(2) + reduced ferredoxin + acetyl-CoA(4-) <-> CoA + oxidized ferredoxin + pyruvate  (intracellular)
   Genes: BN112_0353 or BN112_0354 or BN112_0355 or BN112_0812 or BN112_3717 or BN112_3718 or BN112_3720 or BN112_3728 or BN112_4744 or BN112_4749

15. ATP:pyruvate,water phosphotransferase (MNXR4414_i), EC 2.7.9.2
   H2O + pyruvate + ATP <-> 2 H(+) + AMP + phosphoenolpyruvate + phosphate  (intracellular)
   Genes: BN112_0438 or BN112_4305

16. formate:NADP+ oxidoreductase (MNXR6148_i), EC 1.2.1.2, 1.2.1.43
   formate + NADP(+) <-> CO(2) + NADPH  (intracellular)
   Genes: BN112_1393 or BN112_1395 or BN112_1396 or BN112_2136 or BN112_2137 or BN112_2138 or BN112_2140

17. S-(hydroxymethyl)glutathione dehydrogenase (MNXR2062_i), EC 1.-.-.-, 1.1.1.284
   H(+) + NADH(2-) + S-formylglutathionate(1-) <-> S-(hydroxymethyl)glutathione(1-) + NAD(+)  (intracellular)
   Genes: BN112_3592

18. methanol:NAD+ oxidoreductase (MNXR640_i), EC 1.1.1.244
   H(+) + NADH(2-) + formaldehyde <-> methanol + NAD(+)  (intracellular)
   Genes: BN112_3431

19. Methanol:oxygen oxidereductase (MNXR10335_i), EC 1.1.3.13
   hydrogen peroxide + formaldehyde <-> methanol + dioxygen  (intracellular)
   Genes: BN112_3431

20. methanol:ferricytochrome-c oxidoreductase (MNXR14745_i), EC 1.1.2.7
   2 H(+) + 2 ferrocytochrome c + formaldehyde <-> methanol + 2 ferricytochrome c  (intracellular)
   Genes: BN112_3431

21. O-phospho-L-serine phosphohydrolase (MNXR4486_i), EC 3.1.3.2, 3.1.3.26, 3.1.3.3, 3.1.3.8
   H2O + O-phospho-L-serine <-> L-serine + phosphate  (intracellular)
   Genes: BN112_4596

22. L-Serine:glyoxylate aminotransferase (MNXR5465_i), EC 2.6.1.45
   L-serine + glyoxylate <-> glycine + 3-hydroxypyruvate  (intracellular)
   Genes: BN112_3752 or BN112_2727 or BN112_4074

23. 5,10-Methylenetetrahydrofolate:glycine hydroxymethyltransferase (MNXR2619_i), EC 2.1.2.1
   (6R)-5,10-methylenetetrahydrofolate + H2O + glycine <-> L-serine + (6S)-5,6,7,8-tetrahydrofolate  (intracellular)
   Genes: BN112_2727 or BN112_4074 or BN112_2588

24. 5,10-methylenetetrahydromethanopterin:glycine hydroxymethyltransferase (MNXR18595_i), EC 2.1.2.-, 2.1.2.1
   H2O + glycine + 5,10-methylenetetrahydromethanopterin(3-) <-> L-serine + 5,6,7,8-tetrahydromethanopterin(3-)  (intracellular)
   Genes: BN112_2727 or BN112_4074

25. acetyl-CoA:phosphate acetyltransferase (MNXR4502_i), EC 2.3.1.8
   CoA + acetyl phosphate(2-) <-> acetyl-CoA(4-) + phosphate  (intracellular)
   Genes: BN112_2074

26. Acetate:CoA ligase (AMP-forming) (MNXR453_i), EC 6.2.1.1
   diphosphate(3-) + AMP + acetyl-CoA(4-) <-> CoA + acetate + ATP  (intracellular)
   Genes: BN112_2301 or BN112_2824 or BN112_4690 or BN112_4721

27. ATP:acetate phosphotransferase (MNXR390_i), EC 2.7.2.1, 2.7.2.15
   acetyl phosphate(2-) + ADP <-> acetate + ATP  (intracellular)
   Genes: BN112_2075

28. S-Formylglutathione hydrolase (MNXR4826_i), EC 3.1.2.12
   H2O + S-formylglutathionate(1-) <-> H(+) + formate + glutathione  (intracellular)
   Genes: BN112_3593